173.210 (emmamglass/PATHGENN): Butanoate metabolism
Organism: Leptospira interrogans
6 reactions and 3 genes.
The model file names no subsystems; reactions are grouped by the subsystem or pathway that their identifiers have in BiGG, VMH, KEGG or MetaCyc, so a group may be only a fragment of its pathway.
The model names genes by KEGG entries, such as tfr:BR63_10070. These are probably homologs, not this organism's own genes.

reaction | equation | compartment | EC | gene rule | PMID
rxn25216_c: RXN-8889 | 4-Hydroxybutanoate + Acetyl-CoA ⇌ 4-Hydroxybutyryl-CoA + Acetate | cytosol | 2.8.3.- | tfr:BR63_10070 | -
rxn01686_c: (S,S)-Butane-2,3-diol:NAD+ oxidoreductase | (S,S)-2,3-Butanediol + NAD ⇌ NADH + H+ + ACTN | cytosol | 1.1.1.76 | lis:LIL_12284 | -
rxn01685_c: Acetoin:NAD+ oxidoreductase | ACTN + NAD ⇌ DTYL + NADH + H+ | cytosol | 1.1.1.-, 1.1.1.304, 1.1.1.5 | lis:LIL_12284 | -
rxn15373_c: (R)-Acetoin:NAD+ oxidoreductase | (-)-acetoin + NAD ⇌ NADH + H+ + DTYL | cytosol | 1.1.1.303 | lis:LIL_12284 | -
rxn02112_c: (R,R)-Butane-2,3-diol:NAD+ oxidoreductase | BDOH + NAD ⇌ NADH + H+ + ACTN | cytosol | 1.1.1.4 | lis:LIL_12284 | -
rxn00988_c: Acetoacetate:CoA ligase (AMP-forming) | ATP + CoA + Acetoacetate → PPi + AMP + H+ + Acetoacetyl-CoA | cytosol | 6.2.1.16 | lic:LIC_12516 | -